Organism: Mus musculus
Category: Metabolic

Description
A triglyceride (TG, triacylglycerol, TAG, or triacylglyceride) is an ester derived from glycerol and three fatty acids. Triglycerides are the main constituents of body fat in humans and other animals, as well as vegetable fat. They are also present in the blood to enable the bidirectional transference of adipose fat and blood glucose from the liver, and are a major component of human skin oils (Wikipedia). De novo biosynthesis of triglycerides is also known as the phosphatidic acid pathway, and it is mainly associated with the liver and adipose tissue. All membrane-localized enzymes are coloured dark green in the image. First, dihydroxyacetone phosphate (or glycerone phosphate) from glycolysis is used by the cytosolic enzyme glycerol-3-phosphate dehydrogenase [NAD(+)] to synthesize sn-glycerol 3-phosphate. Second, the mitochondrial outer membrane enzyme glycerol-3-phosphate acyltransferase esterifies an acyl-group to the sn-1 position of sn-glycerol 3-phosphate to form 1-acyl-sn-glycerol 3-phosphate (lysophosphatidic acid or LPA). The next three steps are localized to the endoplasmic reticulum membrane. The enzyme 1-acyl-sn-glycerol-3-phosphate acyltransferase converts LPA into phosphatidic acid (1,2-diacyl-sn-glycerol 3-phosphate) by esterifying an acyl-group to the sn-2 position of the glycerol backbone. Next, magnesium-dependent phosphatidate phosphatase catalyzes the conversion of phosphatidic acid into diacylglycerol. Last, the enzyme diacylglycerol O-acyltransferase synthesizes triacylglycerol from diacylglycerol and a fatty acyl-CoA.

Proteins
Diacylglycerol O-acyltransferase 1 (Dgat1, Q9Z2A7); Glycerol-3-phosphate acyltransferase 1, mitochondrial (Gpam, Q61586); Phosphatidate phosphatase LPIN1 (Lpin1, Q91ZP3); 1-acyl-sn-glycerol-3-phosphate acyltransferase beta (Agpat2, Q8K3K7); Glycerol-3-phosphate dehydrogenase [NAD(+)], cytoplasmic (Gpd1, P13707)

Metabolites
Anteisoheneicosanoyl-CoA; Anteisotridecanoyl-CoA; Coenzyme A; DG(a-21:0/a-13:0/0:0); Dihydroxyacetone phosphate; Glycerol 3-phosphate; Hydrogen Ion; Isononadecanoyl-CoA; LPA(a-21:0/0:0); NAD; NADH; PA(a-21:0/a-13:0); Phosphate; TG(a-21:0/a-13:0/i-19:0); Water

Reactions and transport
1. NADH + Dihydroxyacetone phosphate + Hydrogen Ion => NAD + Glycerol 3-phosphate; catalyst: Glycerol-3-phosphate dehydrogenase [NAD(+)], cytoplasmic (Gpd1)
2. Anteisoheneicosanoyl-CoA + Glycerol 3-phosphate => Coenzyme A + LPA(a-21:0/0:0); catalyst: Glycerol-3-phosphate acyltransferase 1, mitochondrial (Gpam)
3. Transport: LPA(a-21:0/0:0) [Mitochondrial Outer Membrane] => LPA(a-21:0/0:0) [Endoplasmic Reticulum Membrane]
4. Anteisotridecanoyl-CoA + LPA(a-21:0/0:0) => Coenzyme A + PA(a-21:0/a-13:0); catalyst: 1-acyl-sn-glycerol-3-phosphate acyltransferase beta (Agpat2)
5. PA(a-21:0/a-13:0) + Water => DG(a-21:0/a-13:0/0:0) + Phosphate; catalyst: Phosphatidate phosphatase LPIN1 (Lpin1)
6. DG(a-21:0/a-13:0/0:0) + Isononadecanoyl-CoA => Coenzyme A + TG(a-21:0/a-13:0/i-19:0); catalyst: Diacylglycerol O-acyltransferase 1 (Dgat1)

Linked pathways
Glycolysis via Dihydroxyacetone phosphate

Pathway: De Novo Triacylglycerol Biosynthesis TG(a-21:0/a-13:0/i-19:0) (SMP0103205, PW104245)